ZS_bin_21_pep (JianfengLiu1/Biohydrogen_GEMs_iMeta): genome-scale metabolic model of an organism or community that the file does not name
File ZS_bin_21_pep.xml in the GitHub repository JianfengLiu1/Biohydrogen_GEMs_iMeta.

The model has 919 reactions, 692 metabolites and 277 genes. Metabolites by compartment: cytosol 481, extracellular space 127, periplasm 84.
The model file names no subsystems; reactions are grouped by the subsystem or pathway that their identifiers have in BiGG, VMH, KEGG or MetaCyc, so a group may be only a fragment of its pathway.

Subsystems (reactions, genes):
- Reactions with no subsystem: 130, 2
- Transport: 65, 51
- Nucleotide Salvage Pathway: 65, 27
- Glycerophospholipid metabolism: 61, 4
- Alternate Carbon Metabolism: 49, 30
- Transport, Inner Membrane: 42, 8
- Cofactor and Prosthetic Group Biosynthesis: 41, 25
- Cell Envelope Biosynthesis: 35, 15
- Transport, extracellular: 23, 6
- Transport, Outer Membrane Porin: 22, 0
- Murein Recycling: 16, 1
- Tyrosine, Tryptophan, and Phenylalanine Metabolism: 15, 9
- Glycolysis / Gluconeogenesis: 15, 13
- Valine, leucine, and isoleucine metabolism: 14, 9
- Membrane Lipid Metabolism: 13, 5
- Inorganic Ion Transport and Metabolism: 13, 4
- Arginine and proline metabolism: 12, 8
- Oxidative Phosphorylation: 11, 6
- Nucleotide Metabolism: 10, 5
- ATP-driven transport: 10, 7
- Pentose phosphate pathway: 10, 9
- Purine and Pyrimidine Biosynthesis: 9, 9
- Threonine and Lysine Metabolism: 9, 7
- Folate Metabolism: 9, 6
- Exchange and demand reactions: 8, 0
- Fatty Acid Metabolism: 8, 0
- Citric Acid Cycle: 8, 7
- Methionine Metabolism: 8, 3
- Butanoate metabolism: 6, 5
- Secondary transporters: 6, 3
- Pyruvate metabolism: 6, 8
- Cofactor and Prosthetic Group Metabolism: 6, 1
- Alanine and Aspartate Metabolism: 6, 7
- Valine, leucine and isoleucine degradation: 6, 3
- Glutamate metabolism: 6, 5
- Purine metabolism: 5, 2
- Transport, Outer Membrane: 5, 0
- Amino acids and related molecules: 5, 3
- Terpenoid backbone biosynthesis: 5, 2
- Starch and sucrose metabolism: 5, 2
- Murein Biosynthesis: 5, 3
- PHAs Metabolism: 4, 0
- Lipids: 4, 4
- Stickland Reaction: 4, 2
- Cysteine Metabolism: 4, 3
- Amino Acid Metabolism: 4, 3
- Pyrimidine metabolism: 4, 3
- Fatty acid synthesis: 4, 4
- Glycine and Serine Metabolism: 4, 5
- NAD Metabolism: 4, 2
- Nucleotides and nucleic acids: 3, 1
- Lysine biosynthesis: 3, 1
- Histidine metabolism: 3, 1
- Fructose and mannose metabolism: 3, 2
- Folate biosynthesis: 3, 3
- Fatty acid activation: 3, 2
- Transport of unknown mechanism: 3, 0
- Ubiquinone and other terpenoid-quinone biosynthesis: 2, 0
- Fatty Acid Degradation: 2, 2
- Propanoate metabolism: 2, 2
- Nucleotides: 2, 1
- Carbohydrate Metabolism: 2, 2
- Aromatic Compound degradation: 2, 0
- Nitrogen metabolism: 2, 1
- Galactose metabolism: 2, 2
- Glycine, serine and threonine metabolism: 2, 1
- Central Metabolism: 2, 1
- Amino acid metabolism: Valine, Leucine and Isoleucine biosynthesis: 2, 1
- Anaplerotic Reactions: 2, 1
- Redox Metabolism: 2, 1
- Biomass and maintenance functions: 2, 1
- PEP-dependent transporter: 2, 0
- Urea cycle and metabolism of amino groups: 1, 0
- Alternate Carbon, Butanediol Metabolism: 1, 1
- IMP Biosynthesis: 1, 1
- Glycerolipid metabolism: 1, 1
- Cofactor and Prosthetic Group Biosynthesis, Pantothenate and CoA Biosynthesis: 1, 1
- Pentose and glucuronate interconversions: 1, 1
- Carbohydrates and related molecules: 1, 1
- Alternate Carbon and Nitrogen source, Ectoine Metabolism: 1, 1
- Iron uptake and metabolism: 1, 0
- Cholesterol metabolism: 1, 2
- Putative Transporters: 1, 0
- Glutathione metabolism: 1, 1
- Nitrite metabolism: 1, 1
- Teichoic acid biosynthesis: 1, 1
- Fatty acid elongation: 1, 3
- Cysteine and methionine metabolism: 1, 1
- Lipid Metabolism: 1, 1
- Oxidoreduction of electron transfer metabolites: 1, 1
- Other: 1, 0
- Glycolysis: 1, 0
- CoA Biosynthesis: 1, 0
- Alternate Carbon and Nitrogen source, Amines and Polyamines Metabolism: 1, 1
- MAL transport: 1, 0
- Phosphate and sulfur: 1, 0
- Tryptophan metabolism: 1, 1
- Aminosugar metabolism: 1, 0
- Cell Wall/Membrane/Envelope Metabolism: 1, 1
- Amino sugar and nucleotide sugar metabolism: 1, 1
- Channel-type facilitator: 1, 1

Biomass reaction Biomass reaction: 0.000223 10-Formyltetrahydrofolate + 0.513689 L-Alanine + 0.000223 S-Adenosyl-L-methionine + 0.295792 L-Arginine + 0.241055 L-Asparagine + 0.241055 L-Aspartate + 54.1248 ATP + 0.005205 Calcium + 0.005205 Chloride + 0.000576 Coenzyme A + 0.0001 Co2+ + 0.133508 CTP + 0.000709 Copper + 0.09158 L-Cysteine + 0.026166 DATP + 0.027017 DCTP + 0.027017 DGTP + 0.026166 DTTP + 0.000223 Flavin adenine dinucleotide oxidized + 0.006715 Fe2+ + 0.007808 Iron (Fe3+) + 0.26316 L-Glutamine + 0.26316 L-Glutamate + 0.612638 Glycine + 0.215096 GTP + 48.6015 H2O + 0.094738 L-Histidine + 0.290529 L-Isoleucine + 0.195193 Potassium + 0.450531 L-Leucine + 0.343161 L-Lysine + 0.153686 L-Methionine + 0.008675 Magnesium + 0.000223 5,10-Methylenetetrahydrofolate + 0.000691 Manganese + 0.0001 Menaquinol 8 + 0.001831 Nicotinamide adenine dinucleotide + 0.000447 Nicotinamide adenine dinucleotide phosphate + 0.185265 L-Phenylalanine + 0.221055 L-Proline + 0.000223 Pyridoxal 5'-phosphate + 0.000223 Riboflavin C17H20N4O6 + 0.215792 L-Serine + 0.004338 Sulfate + 0.000223 5,6,7,8-Tetrahydrofolate + 0.000223 Thiamine diphosphate + 0.253687 L-Threonine + 0.056843 L-Tryptophan + 0.137896 L-Tyrosine + 0.1 Undecaprenyl-diphospho-N-acetylmuramoyl-(N-acetylglucosamine)-L-ala-D-glu-meso-2,6-diaminopimeloyl-D-ala-D-ala + 0.144104 UTP + 0.423162 L-Valine + 0.000341 Zinc => 53.95 ADP + 53.95 H+ + 53.9457 Phosphate + 0.773903 Diphosphate